1260223.3 (emmamglass/Bacterial_Pathogens_GENRE_Database), a genome-scale metabolic model of Chlamydia trachomatis IU888: subsystems with one or two reactions
The model file names no subsystems; reactions are grouped by the subsystem or pathway that their identifiers have in BiGG, VMH, KEGG or MetaCyc, so a group may be only a fragment of its pathway.
Identifiers like lagg:B0E33_10030 are KEGG genes, often of other species, which seem to stand in for this genome's matching genes.

Styrene degradation
1. Acrylamidase (rxn38278_c), EC 3.5.1.4
   Acrylamide + H2O => NH3 + Acrylate  (cytosol)
   Genes: lagg:B0E33_10030 or vei:Veis_0353

Tryptophan metabolism
1. Indole Acetamide Hydrolase (rxn38702_c), EC 3.5.1.4
   Indole-3-acetamide + H2O => Indoleacetate + NH3  (cytosol)
   Genes: lagg:B0E33_10030 or vei:Veis_0353 or pbk:Back11_42930
2. 2-Oxoadipate Dehydrogenase Complex (rxn33618_c), EC 1.2.4.2, 1.8.1.4, 2.3.1.61
   NAD + CoA + 2-Oxoadipate <=> NADH + CO2 + Glutaryl-CoA  (cytosol)
   Genes: ctg:E11023_00285

Valine, leucine and isoleucine biosynthesis
1. L-Isoleucine:NAD+ oxidoreductase(deaminating) (rxn01573_c), EC 1.4.1.9
   L-Isoleucine + H2O + NAD <=> 3MOP + NADH + NH3 + H+  (cytosol)
   Genes: ctrd:SOTOND1_00828

superpathway of (Kdo)2-lipid A biosynthesis
1. D-Arabinose-5-Phosphate Aldose-Ketose-Isomerase (rxn32044_c), EC 5.3.1.13
   D-Ribulose5-phosphate <=> D-Arabinose5-phosphate  (cytosol)
   Genes: ctrd:SOTOND1_00421

cyanate degradation
1. Carbonic acid hydro-lyase (rxn37640_c), EC 4.2.1.1
   H2CO3 + H+ <=> CO2 + H2O  (cytosol)
   Genes: alg:AQULUS_11450

Drug metabolism - other enzymes
1. 5'-deoxy-5-fluorocytidine aminohydrolase (rxn11749_c), EC 3.5.4.5
   5'-Deoxy-5-fluorocytidine + H2O + H+ <=> Doxifluridine + NH3  (cytosol)
   Genes: dau:Daud_2046
2. 6-thioinosine 5'-monophosphate:NAD+ oxidoreductase (rxn11768_c), EC 1.1.1.205
   6-Thioinosine 5'-monophosphate + H2O + NAD <=> 6-Thioxanthine 5'-monophosphate + NADH + H+  (cytosol)
   Genes: tth:TT_C0064

C5-Branched dibasic acid metabolism
1. Itaconate--CoA ligase (ADP-forming) (rxn30152_c), EC 6.2.1.5
   Itaconate + ATP + CoA <=> Itaconyl-CoA + ADP + Phosphate  (cytosol)
   Genes: ctrd:SOTOND1_00881 or ctr:CT_821

D-Glutamine and D-glutamate metabolism
1. UDP-N-acetylmuramate:L-alanine ligase (ADP-forming) (rxn02286_c), EC 6.3.2.8
   ATP + L-Alanine + UDP-MurNAc => ADP + Phosphate + H+ + UDP-N-acetylmuramoyl-L-alanine  (cytosol)
   Genes: ctg:E11023_04030
2. UDP-N-acetylmuramoyl-L-alanine:D-glutamate ligase(ADP-forming) (rxn02008_c), EC 6.3.2.9
   UDP-N-acetylmuramoyl-L-alanine + D-Glutamate + ATP => UDP-N-acetylmuramoyl-L-alanyl-D-glutamate + ADP + Phosphate + H+  (cytosol)
   Genes: ctrd:SOTOND1_00813

Pentose and glucuronate interconversions
1. 2-Dehydro-3-Deoxy-D-Pentonate Glycolaldehyde-Lyase (Pyruvate-Forming) (rxn01306_c), EC 4.1.2.28
   2-Dehydro-3-deoxy-D-xylonate <=> Glycolaldehyde + Pyruvate  (cytosol)
   Genes: cii:CIMIT_11875

Limonene and pinene degradation
1. Perillyl-alcohol:NAD+ oxidoreductase (rxn02772_c), EC 1.1.1.144
   Perillyl alcohol + NAD <=> Perillaldehyde + NADH + H+  (cytosol)
   Genes: ag:AAC25032

pyruvate fermentation to acetate and lactate I
1. Pyruvate Dehydrogenase (rxn30418_c), EC 1.2.1.-, 1.2.1.M10, 1.2.4.1
   NAD + CoA + Pyruvate <=> NADH + CO2 + Acetyl-CoA  (cytosol)
   Genes: ctrd:SOTOND1_00592 or ctrp:L11322_00252 or ctrd:SOTOND1_00255 or ctrd:SOTOND1_00257

Glyoxylate and dicarboxylate metabolism
1. Aminomethyltransferase (rxn19763_c), EC 1.4.4.2, 1.8.1.4, 2.1.2.10
   NAD + Glycine + Tetrahydrofolate <=> 5-10-Methylenetetrahydrofolate + NADH + CO2 + NH3  (cytosol)
   Genes: ctrd:SOTOND1_00592 or ctrd:SOTOND1_00292

superpathway of cytosolic glycolysis (plants), pyruvate dehydrogenase and TCA cycle
1. 2-Oxoglutarate dehydrogenase complex (rxn17745_c), EC 1.2.1.M9, 1.2.4.2, 1.8.1.4
   NAD + CoA + 2-Oxoglutarate <=> NADH + CO2 + Succinyl-CoA  (cytosol)
   Genes: ctrd:SOTOND1_00592 or ctrd:SOTOND1_00058 or ctg:E11023_00285 or ctrd:SOTOND1_00422

molybdenum cofactor biosynthesis
1. Adenylyl-Molybdopterin:Molybdate Molybdate Transferase (Amp-Forming) (rxn16583_c), EC 2.10.1.1
   Molybdate + 5'-O-{[({[(5aR,8R,9aR)-2-amino-4-oxo-6-sulfanyl-7-sulfido-3,5,5a,8,9a,10-hexahydro-4H-pyrano[3,2-g]pteridin-8-yl]methoxy}phosphinato)oxy]phosphinato}adenosine + H+ <=> Mo-molybdopterin + H2O + AMP  (cytosol)
   Genes: aai:AARI_04680

Ether lipid metabolism
1. R07385 (rxn33140_c), EC 3.1.4.4
   Plasmenylethanolamine + H2O <=> Aminoethanol + 2-Acyl-1-(1-alkenyl)-sn-glycero-3-phosphate + H+  (cytosol)
   Genes: ctrr:L225667R_00158 or ctll:L1440_00158

Glutathione metabolism
1. Cytosol Aminopeptidase (rxn31689_c), EC 3.4.11.1, 3.4.11.2, 3.4.11.23
   R-S-Cysteinylglycine + H2O <=> R-S-Alanine + Glycine  (cytosol)
   Genes: ctg:E11023_00240 or tid:Thein_1728
2. L-cysteinylglycine dipeptidase (rxn32991_c), EC 3.4.11.1, 3.4.11.2, 3.4.11.23
   Cys-Gly + H2O <=> Glycine + L-Cysteine  (cytosol)
   Genes: ctg:E11023_00240 or tid:Thein_1728

Fatty Acid Degradation
1. Long-chain-fatty-acid:[acyl-carrier-protein] ligase (AMP-forming) (rxn05996_c), EC 6.2.1.20
   Higher fatty acid + ATP + ACP <=> PPi + AMP + H+ + Acyl-[acyl-carrier protein]  (cytosol)
   Genes: ney:NCS13_1_1792 or ctg:E11023_04105
2. Long-Chain-3-Hydroxyacyl-Coa Dehydrogenase (rxn27455_c), EC 1.1.1.211, 1.1.1.35
   (S)-3-Hydroxybutyryl-CoA + NAD <=> Acetoacetyl-CoA + NADH + H+  (cytosol)
   Genes: cpau:EHF44_27625

Sulfur metabolism
1. alkanesulfonate, reduced-FMN:oxygen oxidoreductase (rxn07204_c), EC 1.14.14.5
   Alkanesulfonate + FMNH2 + O2 <=> FMN + Sulfite + RCHO + H2O  (cytosol)
   Genes: pam:PANA_1376
2. 3'-Phospho-5'-Adenylyl Sulfate 3'-Phosphohydrolase (rxn33222_c), EC 3.1.3.7
   H2O + 3-phosphoadenylylsulfate => Phosphate + APS  (cytosol)
   Genes: ctrd:SOTOND1_00829

Phenylpropanoid biosynthesis
1. phenylacrylic acid decarboxylase (rxn02118_c), EC 4.1.1.-
   4-Coumarate + H+ => 4-Vinylphenol + CO2  (cytosol)
   Genes: ctr:CT_220
2. rxn02415 (rxn02415_c), EC 4.1.1.-
   Caffeate + H+ => 3,4-Dihydroxystyrene + CO2  (cytosol)
   Genes: ctr:CT_220

Kdo transfer to lipid IVA III (Chlamydia)
1. Cmp-3-Deoxy-D-Manno-Oct-2-Ulosonate:(Kdo)2-Lipid Iva 3-Deoxy-D-Manno-Oct-2-Ulosonate Transferase [(2->8) Glycosidic Bond-Forming] (rxn16607_c), EC 2.4.99.14
   CMP-KDO + kdo2-lipid iva <=> Kdo3-lipid IVA + CMP + H+  (cytosol)
   Genes: ctr:CT_208

Zeatin biosynthesis
1. delta2-isopentenyl-diphosphate:tRNA isopentenyltransferase (rxn14073_c), EC 2.5.1.75
   DMAPP + tRNA <=> tRNA containing 6-isopentenyladenosine + PPi  (cytosol)
   Genes: ctrp:L11322_00815

Biosynthesis of unsaturated fatty acids
1. rxn07573 (rxn07573_c), EC 1.1.1.-
   3-Oxostearoyl-CoA + NADPH + H+ <=> 3-Hydroxystearoyl-CoA + NADP  (cytosol)
   Genes: ctrd:SOTOND1_00247

Sphingolipid metabolism
1. Sulfatide sulfohydrolase (rxn06798_c), EC 3.1.6.1, 3.1.6.8
   Sulfatide + H2O <=> Cerebroside + Sulfate + H+  (cytosol)
   Genes: vir:X953_15095

Steroid hormone biosynthesis
1. Estrone 3-sulfate sulfohydrolase (rxn02798_c), EC 3.1.6.1, 3.1.6.2
   Estrone 3-sulfate + H2O => Estrone + Sulfate + H+  (cytosol)
   Genes: vir:X953_15095

glycerol degradation V
1. Phosphoenolpyruvate:glycerone phosphotransferase (rxn00745_c), EC 2.7.1.121
   Glycerone + Phosphoenolpyruvate => Pyruvate + Glycerone-phosphate  (cytosol)
   Genes: aori:SD37_07780

Lysine degradation
1. 2-oxoacid dehydrogenase family protein (rxn31236_c), EC 2.3.1.61
   Glutaryl-CoA + Dihydrolipoamide <=> S-Glutaryldihydrolipoamide-E + CoA + H+  (cytosol)
   Genes: ctrd:SOTOND1_00058 or ctrd:SOTOND1_00422
2. 2-Oxoglutarate Dehydrogenase E1 Component, Putative / Oxoglutarate Decarboxylase, Putative / Alpha-Ketoglutaric Dehydrogenase, Putative (rxn31227_c), EC 1.2.4.2
   2-Oxoadipate + Lipoamide <=> CO2 + S-Glutaryldihydrolipoamide-E  (cytosol)
   Genes: ctg:E11023_00285

Benzoate degradation
1. 3-hydroxypimeloyl-CoA:NAD+ oxidoreductase (rxn03617_c), EC 1.1.1.259
   3-Hydroxypimelyl-CoA + NAD <=> 3-Ketopimelyl-CoA + NADH + H+  (cytosol)
   Genes: cpau:EHF44_27625

Carbon fixation in photosynthetic organisms
1. Transketolase, Putative (rxn31366_c), EC 2.2.1.1
   D-fructose-6-phosphate + Glyceraldehyde3-phosphate <=> D-Xylulose5-phosphate + D-Erythrose4-phosphate  (cytosol)
   Genes: ctrd:SOTOND1_00804
2. Sedoheptulose 1,7-Bisphosphate D-Glyceraldehyde-3-Phosphate-Lyase (rxn31868_c), EC 4.1.2.-, 4.1.2.13
   Glycerone-phosphate + D-Erythrose4-phosphate <=> Sedoheptulose 1,7-bisphosphate  (cytosol)
   Genes: ctr:CT_215

Biosynthesis of ansamycins
1. 1-deoxy-1-imino-D-erythrose 4-phosphate synthase (rxn38499_c), EC 2.2.1.1
   Aminofructose 6-phosphate + ribose-5-phosphate <=> Iminoerythrose 4-phosphate + Sedoheptulose7-phosphate  (cytosol)
   Genes: ctrd:SOTOND1_00804

Toluene degradation
1. Toluene,NADPH:oxogen oxidoreductase (2-hydroxylating) (rxn02540_c), EC 1.14.13.7
   Toluol + NADPH + O2 + H+ => o-Cresol + H2O + NADP  (cytosol)
   Genes: btei:WS51_00535
2. o-Cresol,NADPH:oxogen oxidoreductase (2-hydroxylating) (rxn02577_c), EC 1.14.13.7
   NADPH + O2 + H+ + o-Cresol => 3-Methylcatechol + H2O + NADP  (cytosol)
   Genes: btei:WS51_00535

nitrogen fixation I (ferredoxin)
1. NITROGENASE-RXN (rxn20289_c), EC 1.18.6.1
   N2 + 8 Reduced-ferredoxins + 16 H2O + 16 ATP <=> H2 + 8 Oxidized-ferredoxins + 16 ADP + 16 Phosphate + 2 NH3 + 6 H+  (cytosol)

L-tyrosine degradation III
1. rxn45449_c
   L-Alanine => Pyruvate + L-Tyrosine  (cytosol)

hydrogen production I
1. bifurcating [FeFe] hydrogenase (rxn22535_c), EC 1.12.1.4
   NAD + 2 H2 + 2 Oxidized-ferredoxins <=> NADH + 3 H+ + 2 Reduced-ferredoxins  (cytosol)

archaetidylserine and archaetidylethanolamine biosynthesis
1. rxn46348_c, EC 1.3.1.101
   8 NAD(P)+ + (2S)-2,3-bis{[(3R,7R,11R)-3,7,11,15-tetramethylhexadecyl]oxy}propyl phosphate <=> 8 NADH-P-OR-NOP + 8 H+ + 2,3-Bis-O-(geranylgeranyl)glycerol 1-phosphate  (cytosol)
2. rxn45744_c
   16 Oxidized-ferredoxins + (2S)-2,3-bis{[(3R,7R,11R)-3,7,11,15-tetramethylhexadecyl]oxy}propyl phosphate <=> 16 H+ + 2,3-Bis-O-(geranylgeranyl)glycerol 1-phosphate + 16 Reduced-ferredoxins  (cytosol)

Novobiocin biosynthesis
1. rxn43656_c
   ATP + L-Tyrosine + ACP <=> PPi + AMP + L-tyrosine-S-[NovH protein]  (cytosol)
2. rxn42679_c
   L-tyrosine-S-[NovH protein] + NADPH + O2 + H+ <=> H2O + NADP  (cytosol)

hydrogen sulfide biosynthesis II (mammalian)
1. rxn45238_c
   L-Cysteine <=> (2R)-2-azaniumyl-4-{[(2R)-2-azaniumyl-2-carboxylatoethyl]sulfanyl}butanoate + H2S  (cytosol)

L-phenylalanine degradation III
1. rxn48224_c
   L-Alanine => Pyruvate + L-Phenylalanine  (cytosol)

reductive acetyl coenzyme A pathway I (homoacetogenic bacteria)
1. 5-Methyltetrahydrofolate:Ferredoxin Oxidoreductase (rxn24034_c), EC 1.5.7.1
   5-Methyltetrahydrofolate + 2 Oxidized-ferredoxins <=> 2 H+ + 5-10-Methylenetetrahydrofolate + 2 Reduced-ferredoxins  (cytosol)

S-methyl-5-thio-alpha-D-ribose 1-phosphate degradation I
1. rxn41389_c, EC 2.6.1.ag
   4-methylthio 2-oxobutyrate + L-Glutamine <=> L-Methionine + 2-Oxoglutaramate  (cytosol)

yersiniabactin biosynthesis
1. yersiniabactin synthase (rxn21403_c)
   (salicyl)adenylate + NADPH + 3 S-Adenosyl-L-methionine + 8 H+ + Malonyl-CoA + 3 L-Cysteine => Yersiniabactin + 8 H2O + NADP + CoA + AMP + 3 S-Adenosyl-homocysteine  (cytosol)
2. rxn44229_c
   6 NADPH + 3 S-Adenosyl-L-methionine + 3 H+ + Malonyl-CoA + 3 L-Cysteine + (salicyl)adenylate <=> 8 H2O + 6 NADP + CoA + AMP + Yersiniabactin  (cytosol)

hydrogen sulfide biosynthesis I
1. RXN0-6945 (rxn26463_c)
   H+ + Mercaptopyruvate <=> Pyruvate + H2S  (cytosol)

holomycin biosynthesis
1. rxn45219_c
   ATP + L-Cysteine + ACP <=> PPi + AMP  (cytosol)

L-methionine biosynthesis IV (archaea)
1. rxn41427_c, EC 2.8.1.m
   3 H+ + H2S + L-Aspartate4-semialdehyde + 2 Reduced-ferredoxins <=> H2O + Homocysteine + 2 Oxidized-ferredoxins  (cytosol)

Inositol phosphate metabolism
1. CDPdiacylglycerol:myo-inositol 3-phosphatidyltransferase (rxn06046_c), EC 2.7.8.11
   L-Inositol + CDP-diacylglycerol <=> 1-Phosphatidyl-myo-inositol + CMP + H+  (cytosol)

capsaicin biosynthesis
1. rxn41088_c
   Isobutyryl-CoA + 9 NADPH + 8 H+ + 2 Malonyl-acyl-carrierprotein- <=> (E)-8-methyl-6-nonenoate + 5 H2O + 9 NADP + CoA + 2 ACP  (cytosol)
2. RXN-8926 (rxn25238_c)
   3 H2O + H+ + Isobutyryl-CoA + 2 Malonyl-acyl-carrierprotein- <=> 4 O2 + CoA + 2 ACP + (E)-8-methyl-6-nonenoate  (cytosol)

phytosterol biosynthesis (plants)
1. rxn42444_c
   3 Red-NADPH-Hemoprotein-Reductases + 3 O2 + Obtusifoliol <=> 3 Flavin + 4 H2O + Formate + 4 H+ + delta8,14 -Sterol  (cytosol)

L-methionine biosynthesis I
1. rxn42332_c
   (2R)-2-azaniumyl-4-{[(2R)-2-azaniumyl-2-carboxylatoethyl]sulfanyl}butanoate <=> Homocysteine + Dehydroalanine  (cytosol)

superpathway of coenzyme A biosynthesis III (mammals)
1. type III pantothenate kinase (rxn42076_c), EC 2.7.1.33
   ADP + H+ => ATP + PAN  (cytosol)

superpathway of fatty acid biosynthesis II (plant)
1. Trans Hexadecenoyl-[Acp] Reductase (rxn25752_c), EC 1.3.1.9
   NAD + Palmitoyl-ACP <=> NADH + H+ + (2E)-Hexadecenoyl-[acp]  (cytosol)

iron reduction and absorption
1. RXN-9458.ce (rxn25583_c)
   2 Fe2+ [extracellular] <=> 2 Fe2+ [cytosol]